SoFBA (taritkonuntakiet/dphil-fba-models): photorespiration
Organism: an organism or community that the file does not name
8 reactions and 29 genes.

1. RXN-961:NIL
   OXYGEN-MOLECULE + D-RIBULOSE-15-P2 + 3 Rubisco Vc/Vo day pseudo => CPD-67 + G3P + 2 PROTON  (compartment p)
   Genes: (SOLYC03G034220.2) or (SOLYC12G062550.1) or (SOLYC02G077860.1) or (SOLYC07G021190.1) or (SOLYC02G063150.2) or (SOLYC12G062540.1) or (SOLYC02G085950.2) or (SOLYC00G203660.1) or (SOLYC07G021200.1) or (SOLYC07G017950.2) or (SOLYC04G039840.1) or (SOLYC12G062420.1) or (SOLYC01G007330.2)

2. GPH-RXN:Phosphoglycolate phosphatase, EC 3.1.3.18
   CPD-67 + WATER => Pi + GLYCOLLATE  (compartment p)
   Genes: (SOLYC11G008620.1) or (SOLYC04G015150.2)

3. RXN-969:NIL, EC 1.1.3.15
   OXYGEN-MOLECULE + GLYCOLLATE => HYDROGEN-PEROXIDE + GLYOX  (compartment x)
   Genes: (SOLYC10G007600.2) or (SOLYC03G122150.2) or (SOLYC03G122160.1) or (SOLYC03G122140.2) or (SOLYC03G122170.2) or (SOLYC07G056540.2) or (SOLYC11G045370.1) or (SOLYC11G045380.1) or (SOLYC08G048250.2) or (SOLYC03G122130.2) or (SOLYC11G045390.1)

4. GLYCINE-AMINOTRANSFERASE-RXN:Glycine aminotransferase, EC 2.6.1.4
   GLYOX + GLT <=> 2-KETOGLUTARATE + GLY  (compartment x)
   Genes: (SOLYC12G099930.1) or (SOLYC01G007940.2) or (SOLYC05G013380.2)

5. RXN-961:NIL
   3 Rubisco Vc/Vo night pseudo + OXYGEN-MOLECULE + D-RIBULOSE-15-P2 => 2 PROTON + G3P + CPD-67  (compartment p)
   Genes: (SOLYC03G034220.2) or (SOLYC12G062550.1) or (SOLYC02G077860.1) or (SOLYC07G021190.1) or (SOLYC02G063150.2) or (SOLYC12G062540.1) or (SOLYC02G085950.2) or (SOLYC00G203660.1) or (SOLYC07G021200.1) or (SOLYC07G017950.2) or (SOLYC04G039840.1) or (SOLYC12G062420.1) or (SOLYC01G007330.2)

6. GPH-RXN:Phosphoglycolate phosphatase, EC 3.1.3.18
   WATER + CPD-67 => GLYCOLLATE + Pi  (compartment p)
   Genes: (SOLYC11G008620.1) or (SOLYC04G015150.2)

7. RXN-969:NIL, EC 1.1.3.15
   OXYGEN-MOLECULE + GLYCOLLATE => GLYOX + HYDROGEN-PEROXIDE  (compartment x)
   Genes: (SOLYC10G007600.2) or (SOLYC03G122150.2) or (SOLYC03G122160.1) or (SOLYC03G122140.2) or (SOLYC03G122170.2) or (SOLYC07G056540.2) or (SOLYC11G045370.1) or (SOLYC11G045380.1) or (SOLYC08G048250.2) or (SOLYC03G122130.2) or (SOLYC11G045390.1)

8. GLYCINE-AMINOTRANSFERASE-RXN:Glycine aminotransferase, EC 2.6.1.4
   GLYOX + GLT <=> GLY + 2-KETOGLUTARATE  (compartment x)
   Genes: (SOLYC12G099930.1) or (SOLYC01G007940.2) or (SOLYC05G013380.2)